One subsystem of Path2Models BMID000000142776, a genome-scale metabolic model of Taylorella equigenitalis ATCC 35865: 1 reaction and 4 genes.
The model assigns no subsystems; reactions are grouped by the KEGG pathway of their KEGG reaction, so a group may be only a fragment of its pathway. Arrows are two-way because the pipeline did not curate directions.

1. Acetyl-CoA:carbon-dioxide ligase (ADP-forming), EC 6.4.1.2
   H(+) + malonyl-CoA(5-) + ADP + phosphate ⇌ acetyl-CoA(4-) + ATP + bicarbonate  (intracellular)
   Genes: KUI_0488 or KUI_0598 or KUI_1397 or KUI_1398
   KEGG R00742

Genes: KUI_0488, KUI_0598, KUI_1397, KUI_1398

Subsystem: Tetracycline biosynthesis